One subsystem of AGORA 1.03 Haemophilus sputorum CCUG 13788, a genome-scale metabolic model of Haemophilus sputorum CCUG 13788: 13 reactions and 13 genes.

1. N-Acetylneuraminate lyase, EC 4.1.3.3
   N-acetylneuraminate → N-acetyl-D-mannosamine + pyruvate  (cytosol)
   Genes: g.23371.CDS.559 or g.23371.CDS.559

2. N-Acetyl-D-Mannosamine Kinase, EC 2.7.1.60
   N-acetyl-D-mannosamine + ATP → N-acetyl-D-mannosamine 6-phosphate(2-) + ADP + proton  (cytosol)
   Genes: g.23371.CDS.22

3. N-acetylmannosamine 6-phosphate epimerase, EC 5.1.3.9
   N-acetyl-D-mannosamine 6-phosphate(2-) ⇌ N-acetyl-D-glucosamine 6-phosphate(2-)  (cytosol)
   Genes: g.23371.CDS.151

4. N-Acetylglucosamine-6-Phosphate Deacetylase, EC 3.5.1.25
   N-acetyl-D-glucosamine 6-phosphate(2-) + Water → acetate + D-Glucosamine 6-phosphate  (cytosol)
   Genes: g.23371.CDS.556

5. Glucosamine-6-Phosphate Deaminase, EC 3.5.99.6
   D-Glucosamine 6-phosphate + Water → D-Fructose 6-phosphate + Ammonium  (cytosol)
   Genes: g.23371.CDS.38

6. Glutamine-Fructose-6-Phosphate Transaminase, EC 2.6.1.16
   D-Fructose 6-phosphate + L-glutamine → D-Glucosamine 6-phosphate + L-glutamate(1-)  (cytosol)
   Genes: 1035839.4.peg.850

7. Hexosaminidase, EC 3.2.1.52
   N,N-diacetylchitobiose + Water ⇌ 2 N-acetyl-D-glucosamine  (cytosol)
   Genes: g.23371.CDS.497

8. CMP Sialic Acid Synthase
   N-acetylneuraminate + CTP → CMP-N-acetyl-beta-neuraminate(2-) + Diphosphate  (cytosol)
   Genes: g.23371.CDS.952

9. UDP-N-Acetylglucosamine Diphosphorylase, EC 2.7.7.23
   N-Acetyl-D-glucosamine 1-phosphate + proton + UTP → Diphosphate + UDP-N-acetyl-alpha-D-glucosamine(2-)  (cytosol)
   Genes: 1035839.4.peg.1536

10. UDP-N-Acetylglucosamine 4-Epimerase, EC 5.1.3.2, 5.1.3.7
   UDP-N-acetyl-alpha-D-glucosamine(2-) ⇌ UDP-N-acetyl-D-galactosamine(2-)  (cytosol)
   Genes: g.23371.CDS.1840

11. UDP-N-acetylglucosamine acyltransferase, EC 2.3.1.129
   (R)-3-Hydroxytetradecanoyl-[acyl-carrier protein] + UDP-N-acetyl-alpha-D-glucosamine(2-) ⇌ acyl carrier protein + UDP-3-O-(3-hydroxytetradecanoyl)-N-acetylglucosamine  (cytosol)
   Genes: g.23371.CDS.1902

12. UDP-N-acetylglucosamine 1-carboxyvinyltransferase (EC 2.5.1.7)
   Phosphoenolpyruvate + UDP-N-acetyl-alpha-D-glucosamine(2-) ⇌ hydrogenphosphate + UDP-N-acetyl-3-O-(1-carboxyvinyl)-D-glucosamine  (cytosol)
   Genes: g.23371.CDS.1033

13. UDPgalactopyranose mutase, EC 5.4.99.9
   UDP-D-galactose(2-) → UDP-D-galacto-1,4-furanose  (cytosol)
   Genes: g.23371.CDS.312

Genes: g.23371.CDS.559, g.23371.CDS.556, g.23371.CDS.497, g.23371.CDS.151, g.23371.CDS.22, g.23371.CDS.952, g.23371.CDS.38, 1035839.4.peg.850, g.23371.CDS.1840, g.23371.CDS.1902, g.23371.CDS.1033, 1035839.4.peg.1536, g.23371.CDS.312

Subsystem: Aminosugar metabolism